Cardiolipin Biosynthesis CL(a-13:0/i-19:0/i-19:0/i-15:0) (SMP0047755, PW048661)

Organism: Homo sapiens
Category: Disease

Description
Cardiolipin (CL) is an important component of the inner mitochondrial membrane where it constitutes about 20% of the total lipid composition. It is essential for the optimal function of numerous enzymes that are involved in mitochondrial energy metabolism. (Wikipedia) Cardiolipin biosynthesis occurs mainly in the mitochondria, but there also exists an alternative synthesis route for CDP-diacylglycerol that takes place in the endoplasmic reticulum. This second route may supplement this pathway. All membrane-localized enzymes are coloured dark green in the image. First, dihydroxyacetone phosphate (or glycerone phosphate) from glycolysis is used by the cytosolic enzyme glycerol-3-phosphate dehydrogenase [NAD(+)] to synthesize sn-glycerol 3-phosphate. Second, the mitochondrial outer membrane enzyme glycerol-3-phosphate acyltransferase esterifies an acyl-group to the sn-1 position of sn-glycerol 3-phosphate to form 1-acyl-sn-glycerol 3-phosphate (lysophosphatidic acid or LPA). Third, the enzyme 1-acyl-sn-glycerol-3-phosphate acyltransferase converts LPA into phosphatidic acid (PA or 1,2-diacyl-sn-glycerol 3-phosphate) by esterifying an acyl-group to the sn-2 position of the glycerol backbone. PA is then transferred to the inner mitochondrial membrane to continue cardiolipin synthesis. Fourth, magnesium-dependent phosphatidate cytidylyltransferase catalyzes the conversion of PA into CDP-diacylglycerol. Fifth, CDP-diacylglycerol--glycerol-3-phosphate 3-phosphatidyltransferase synthesizes phosphatidylglycerophosphate (PGP). Sixth, phosphatidylglycerophosphatase and protein-tyrosine phosphatase dephosphorylates PGP to form phosphatidylglycerol (PG). Last, cardiolipin synthase catalyzes the synthesis of cardiolipin by transferring a phosphatidyl group from a second CDP-diacylglycerol to PG. It requires a divalent metal cation cofactor. Newly synthesized cardiolipins undergo remodeling, a process carried out by the enzyme tafazzin. A mutated tafazzin gene disrupts this post-synthetic remodeling and causes Barth syndrome (BTHS), an X-linked human disease (PMID: 16973164). BTHS patients seem to lack acyl specificity and consequently, many potential cardiolipin species can exist (PMID: 16226238).

Proteins
Phosphatidate cytidylyltransferase 2 (CDS2, O95674); Cardiolipin synthase (CRLS1, Q9UJA2); CDP-diacylglycerol--glycerol-3-phosphate 3-phosphatidyltransferase, mitochondrial (PGS1, Q32NB8); Glycerol-3-phosphate acyltransferase 1, mitochondrial (GPAM, Q9HCL2); Glycerol-3-phosphate dehydrogenase [NAD(+)], cytoplasmic (GPD1, P21695); Phosphatidylglycerophosphatase and protein-tyrosine phosphatase 1 (PTPMT1, Q8WUK0); 1-acyl-sn-glycerol-3-phosphate acyltransferase epsilon (AGPAT5, Q9NUQ2)

Metabolites
Anteisotridecanoyl-CoA; CDP-DG(a-13:0/i-19:0); CDP-DG(i-19:0/i-15:0); CL(a-13:0/i-19:0/i-19:0/i-15:0); Coenzyme A; Cytidine monophosphate; Cytidine triphosphate; Dihydroxyacetone phosphate; Glycerol 3-phosphate; Hydrogen Ion; Isononadecanoyl-CoA; LPA(a-13:0/0:0); NAD; NADH; PA(a-13:0/i-19:0); PG(a-13:0/i-19:0); PGP(a-13:0/i-19:0); Phosphate; Pyrophosphate; Water

Steps
1. NADH + Dihydroxyacetone phosphate + Hydrogen Ion => NAD + Glycerol 3-phosphate; catalysed by Glycerol-3-phosphate dehydrogenase [NAD(+)], cytoplasmic (GPD1)
2. Anteisotridecanoyl-CoA + Glycerol 3-phosphate => Coenzyme A + LPA(a-13:0/0:0); catalysed by Glycerol-3-phosphate acyltransferase 1, mitochondrial (GPAM)
3. LPA(a-13:0/0:0) + Isononadecanoyl-CoA => Coenzyme A + PA(a-13:0/i-19:0); catalysed by 1-acyl-sn-glycerol-3-phosphate acyltransferase epsilon (AGPAT5)
4. Cytidine triphosphate + PA(a-13:0/i-19:0) => CDP-DG(a-13:0/i-19:0) + Pyrophosphate; catalysed by Phosphatidate cytidylyltransferase 2 (CDS2); EC 2.7.7.41
5. CDP-DG(a-13:0/i-19:0) + Glycerol 3-phosphate => Cytidine monophosphate + PGP(a-13:0/i-19:0); catalysed by CDP-diacylglycerol--glycerol-3-phosphate 3-phosphatidyltransferase, mitochondrial (PGS1); EC 2.7.8.5
6. Water + PGP(a-13:0/i-19:0) => PG(a-13:0/i-19:0) + Phosphate; catalysed by Phosphatidylglycerophosphatase and protein-tyrosine phosphatase 1 (PTPMT1)
7. PG(a-13:0/i-19:0) + CDP-DG(i-19:0/i-15:0) => Cytidine monophosphate + CL(a-13:0/i-19:0/i-19:0/i-15:0); catalysed by Cardiolipin synthase (CRLS1)

Linked pathways
Glycolysis via Dihydroxyacetone phosphate

References
PMID 16678169, PMID 21173190, PMID 22409430, PMID 18238778, PMID 16460752, PMID 24549054, PMID 7772607, PMID 14702039, PMID 17974005